Cardiolipin Biosynthesis CL(18:0/18:1(9Z)/22:0/22:0) (SMP0081349, PW082365)

Organism: Arabidopsis thaliana
Category: Metabolite Pathway / Metabolic

Description
Cardiolipin (CL) is an important component of the inner mitochondrial membrane, and it is essential for the optimal function of numerous enzymes that are involved in mitochondrial energy metabolism (Wikipedia). Cardiolipin biosynthesis occurs mainly in the mitochondria. All membrane-localized enzymes are coloured dark green in the image. First, dihydroxyacetone phosphate (or glycerone phosphate) from glycolysis is used by the chloroplastic enzyme glycerol-3-phosphate dehydrogenase [NAD(+)] to synthesize sn-glycerol 3-phosphate. Second, the mitochondrial enzyme glycerol-3-phosphate acyltransferase esterifies an acyl-group to the sn-1 position of sn-glycerol 3-phosphate to form 1-acyl-sn-glycerol 3-phosphate (lysophosphatidic acid or LPA). Third, the enzyme 1-acyl-sn-glycerol-3-phosphate acyltransferase converts LPA into phosphatidic acid (PA or 1,2-diacyl-sn-glycerol 3-phosphate) by esterifying an acyl-group to the sn-2 position of the glycerol backbone. PA is then transferred to the inner mitochondrial membrane to continue cardiolipin synthesis. Fourth, magnesium-dependent phosphatidate cytidylyltransferase catalyzes the conversion of PA into CDP-diacylglycerol. Fifth, CDP-diacylglycerol--glycerol-3-phosphate 3-phosphatidyltransferase synthesizes phosphatidylglycerophosphate (PGP). Sixth, phosphatidylglycerophosphatase and protein-tyrosine phosphatase dephosphorylates PGP to form phosphatidylglycerol (PG). Last, cardiolipin synthase catalyzes the synthesis of cardiolipin by transferring a phosphatidyl group from a second CDP-diacylglycerol to PG. It requires a divalent metal cation cofactor.

Proteins
Cardiolipin synthase (CMP-forming), mitochondrial (CLS, Q93YW7); Phosphatidate cytidylyltransferase 1 (CDS1, O04928); 1-acyl-sn-glycerol-3-phosphate acyltransferase 3 (LPAT3, Q9SYC8); Putative dual specificity protein phosphatase DSP8 (AT2G35680, Q9ZQP1); glycerol-3-phosphate acyltransferase 1 (GPAT1, Q9SHJ5); CDP-diacylglycerol--glycerol-3-phosphate 3-phosphatidyltransferase 1, chloroplastic (PGP1, O80952); Glycerol-3-phosphate dehydrogenase [NAD(+)] 1, chloroplastic (DHAPRD, Q9SCX9)

Metabolites
CDP-DG(18:0/18:1(9Z)); CDP-DG(22:0/22:0); CL(18:0/18:1(9Z)/22:0/22:0); Coenzyme A; Cytidine monophosphate; Cytidine triphosphate; Dihydroxyacetone phosphate; Glycerol 3-phosphate; Hydrogen Ion; LPA(18:0/0:0); NAD; NADH; Oleoyl-CoA; PA(18:0/18:1(9Z)); PG(18:0/18:1(9Z)); PGP(18:0/18:1(9Z)); Phosphate; Pyrophosphate; Stearoyl-CoA; Water

Reactions and transport
1. NADH + Dihydroxyacetone phosphate + Hydrogen Ion => NAD + Glycerol 3-phosphate; enzyme: Glycerol-3-phosphate dehydrogenase [NAD(+)], chloroplastic (DHAPRD)
2. Stearoyl-CoA + Glycerol 3-phosphate => Coenzyme A + LPA(18:0/0:0); enzyme: glycerol-3-phosphate acyltransferase 1 (GPAT1)
3. LPA(18:0/0:0) + Oleoyl-CoA => Coenzyme A + PA(18:0/18:1(9Z)); enzyme: 1-acyl-sn-glycerol-3-phosphate acyltransferase 3 (LPAT3)
4. Transport: PA(18:0/18:1(9Z)) [Mitochondrial Outer Membrane] => PA(18:0/18:1(9Z)) [Mitochondrial Inner Membrane]
5. Cytidine triphosphate + PA(18:0/18:1(9Z)) => CDP-DG(18:0/18:1(9Z)) + Pyrophosphate; enzyme: Phosphatidate cytidylyltransferase 1 (CDS1); EC 2.7.7.41
6. CDP-DG(18:0/18:1(9Z)) + Glycerol 3-phosphate => Cytidine monophosphate + PGP(18:0/18:1(9Z)); enzyme: CDP-diacylglycerol--glycerol-3-phosphate 3-phosphatidyltransferase 1, chloroplastic (PGP1); EC 2.7.8.5
7. Water + PGP(18:0/18:1(9Z)) => PG(18:0/18:1(9Z)) + Phosphate; enzyme: Putative dual specificity protein phosphatase DSP8 (AT2G35680)
8. PG(18:0/18:1(9Z)) + CDP-DG(22:0/22:0) => Cytidine monophosphate + CL(18:0/18:1(9Z)/22:0/22:0); enzyme: Cardiolipin synthase (CMP-forming), mitochondrial (CLS)

Linked pathways
Glycolysis via Dihydroxyacetone phosphate

References
PMID 22409430, PMID 22303259, PMID 9628582, PMID 27862469, PMID 14593172, PMID 12897259, PMID 11130712, PMID 14993207, PMID 9085581, PMID 12068104, PMID 10617197